Phenylalanine, tyrosine and tryptophan biosynthesis in an organism or community that the file does not name
Subsystem of model_synecho (BioSystemsUM/biomeneco), a genome-scale metabolic model of an organism or community that the file does not name. It holds 17 reactions and 18 genes.

- 2-Dehydro-3-deoxy-D-arabino-heptonate 7-phosphate -> 3-Dehydroquinate + Orthophosphate in the cytoplasmic. 2-Dehydro-3-deoxy-D-arabino-heptonate 7-phosphate => 3-Dehydroquinate + Orthophosphate (EC 4.2.3.4), encoded by WP_010872693.1. KEGG R03083.
- 3-Dehydroquinate <-> 3-Dehydroshikimate + H2O in the cytoplasmic. 3-Dehydroquinate <=> 3-Dehydroshikimate + H2O (EC 4.2.1.10), encoded by WP_010872028.1. KEGG R03084.
- 3-Dehydroshikimate + NADPH + H+ -> Shikimate + NADP+ in the cytoplasmic. 3-Dehydroshikimate + NADPH + H+ => NADP+ + Shikimate (EC 1.1.1.282, 1.1.1.25), encoded by WP_010874181.1. KEGG R02413.
- Shikimate + ATP -> ADP + Shikimate 3-phosphate + H+ in the cytoplasmic. ATP + Shikimate => ADP + Shikimate 3-phosphate (EC 2.7.1.71), encoded by WP_010871441.1. KEGG R02412.
- Phosphoenolpyruvate + Shikimate 3-phosphate -> 5-O-(1-Carboxyvinyl)-3-phosphoshikimate + Orthophosphate in the cytoplasmic. Phosphoenolpyruvate + Shikimate 3-phosphate => Orthophosphate + 5-O-(1-Carboxyvinyl)-3-phosphoshikimate (EC 2.5.1.19), encoded by WP_010873100.1. KEGG R03460.
- 5-O-(1-Carboxyvinyl)-3-phosphoshikimate -> Orthophosphate + Chorismate in the cytoplasmic. 5-O-(1-Carboxyvinyl)-3-phosphoshikimate => Chorismate + Orthophosphate (EC 4.2.3.5), encoded by WP_010872045.1. KEGG R01714.
- Ammonia + Chorismate -> Anthranilate + H2O + Pyruvate + H+ in the cytoplasmic. Chorismate + Ammonia => Anthranilate + Pyruvate + H2O (EC 4.1.3.27), encoded by WP_010872839.1 or WP_010871318.1 or WP_014407140.1. KEGG R00985.
- Anthranilate + 5-Phospho-alpha-D-ribose 1-diphosphate -> Diphosphate + N-(5-Phospho-D-ribosyl)anthranilate in the cytoplasmic. N-(5-Phospho-D-ribosyl)anthranilate + Diphosphate => Anthranilate + 5-Phospho-alpha-D-ribose 1-diphosphate (EC 2.4.2.18), encoded by WP_010872292.1. KEGG R01073.
- N-(5-Phospho-D-ribosyl)anthranilate <-> 1-(2-Carboxyphenylamino)-1-deoxy-D-ribulose 5-phosphate in the cytoplasmic. N-(5-Phospho-D-ribosyl)anthranilate <=> 1-(2-Carboxyphenylamino)-1-deoxy-D-ribulose 5-phosphate (EC 5.3.1.24), encoded by WP_010873159.1. KEGG R03509.
- 1-(2-Carboxyphenylamino)-1-deoxy-D-ribulose 5-phosphate + H+ -> CO2 + H2O + Indoleglycerol phosphate in the cytoplasmic. 1-(2-Carboxyphenylamino)-1-deoxy-D-ribulose 5-phosphate => Indoleglycerol phosphate + CO2 + H2O (EC 4.1.1.48), encoded by WP_010874086.1. KEGG R03508.
- L-Serine + Indoleglycerol phosphate -> D-Glyceraldehyde 3-phosphate + L-Tryptophan + H2O in the cytoplasmic. L-Serine + Indoleglycerol phosphate => L-Tryptophan + D-Glyceraldehyde 3-phosphate + H2O (EC 4.2.1.20), encoded by WP_010874061.1 or WP_010871502.1. KEGG R02722.
- Indoleglycerol phosphate <-> D-Glyceraldehyde 3-phosphate + Indole in the cytoplasmic. Indoleglycerol phosphate <=> Indole + D-Glyceraldehyde 3-phosphate (EC 4.1.2.8, 4.2.1.20), encoded by WP_010871502.1 or WP_010874061.1. KEGG R02340.
- L-Serine + Indole -> L-Tryptophan + H2O in the cytoplasmic. L-Serine + Indole => L-Tryptophan + H2O (EC 4.2.1.122, 4.2.1.20), encoded by WP_010874061.1 or WP_010871502.1. KEGG R00674.
- Chorismate -> Prephenate in the cytoplasmic. Chorismate => Prephenate (EC 5.4.99.5), encoded by WP_010873856.1. KEGG R01715.
- L-Glutamine + Chorismate -> Anthranilate + L-Glutamate + Pyruvate + H+ in the cytoplasmic. Chorismate + L-Glutamine => Anthranilate + Pyruvate + L-Glutamate (EC 4.1.3.27), encoded by WP_010871318.1 or WP_010872839.1 or WP_014407140.1. KEGG R00986.
- Phenylpyruvate + L-Glutamate -> L-Phenylalanine + 2-Oxoglutarate in the cytoplasmic. L-Glutamate + Phenylpyruvate => 2-Oxoglutarate + L-Phenylalanine (EC 2.6.1.57, 2.6.1.5, 2.6.1.1, 2.6.1.9), encoded by WP_228670064.1 or WP_010873487.1 or WP_014407103.1. KEGG R00694.
- L-Tyrosine + 2-Oxoglutarate <-> 3-(4-Hydroxyphenyl)pyruvate + L-Glutamate in the cytoplasmic. L-Tyrosine + 2-Oxoglutarate <=> 3-(4-Hydroxyphenyl)pyruvate + L-Glutamate (EC 2.6.1.57, 2.6.1.5, 2.6.1.1, 2.6.1.9), encoded by WP_010873487.1 or WP_228670064.1 or WP_014407103.1. KEGG R00734.

Genes: WP_010872839.1, WP_010871318.1, WP_014407140.1, WP_010872028.1, WP_010874086.1, WP_228670064.1, WP_010873487.1, WP_014407103.1, WP_010871441.1, WP_010873856.1, WP_010874061.1, WP_010871502.1, WP_010872693.1, WP_010872045.1, WP_010873159.1, WP_010872292.1, WP_010874181.1, WP_010873100.1